Protein modification in Homo sapiens
Subsystem of EC_HMR (SysBioChalmers/EnzymeConstrained_humanModels), a genome-scale metabolic model of Homo sapiens. It holds 4 reactions.
The model file names no subsystems; reactions are grouped by the subsystem or pathway that their identifiers have in BiGG, VMH, KEGG or MetaCyc, so a group may be only a fragment of its pathway.

- asparagine → [protein]-L-asparagine + H2O in the cytosol. HMR_7282, no gene assigned.
- tyrosine → [protein]-L-tyrosine + H2O in the cytosol. HMR_7616, no gene assigned.
- [protein]-L-citrulline + H2O → citrulline in the cytosol. HMR_9735, no gene assigned.
- arginine → [protein]-L-arginine + H2O in the cytosol. HMR_7621, no gene assigned.